One subsystem of Model Exported from COBRA Toolbox (emilpaulitz/PCM), a genome-scale metabolic model of an organism or community that the file does not name: 3 reactions and 2 genes.

- Hydrogen peroxide + 2 Glutathione => 2 H2O, water + Glutathione disulfide in the chloroplast. glutathione:hydrogen-peroxide oxidoreductase, encoded by ATTul_0_4G39330. Imported from aragem model, gpr from Uniprot
- 2 H+, proton + 2 Superoxide => O2, oxygen + Hydrogen peroxide in the chloroplast. superoxide:superoxide oxidoreductase (EC 1.15.1.1), encoded by ATTul_0_2G27470.
- O2, oxygen + Hydrogen peroxide => 2 H+, proton + 2 Superoxide in the chloroplast. superoxide:superoxide oxidoreductase (reversible) (EC 1.15.1.1), encoded by ATTul_0_2G27470.

Subsystem: MetaCyc:reactive oxygen species degradation